m9-EX_glc_e7.44-EX_h2o2_e0.5-oxidative_stress_60minContext_Model (extrevaro/e-merlin): Alternate Carbon and Nitrogen source, Nucleotide Metabolism
Organism: Pseudomonas putida KT2440
4 reactions and 5 genes.
The model file names no subsystems; reactions are grouped by the subsystem or pathway that their identifiers have in BiGG, VMH, KEGG or MetaCyc, so a group may be only a fragment of its pathway.

1. Allantoin racemase
   Allantoin (alltn__R_c) ⇌ Allantoin (alltn_c)  (cytosol)
   Genes: PP_4310

2. Hydroxyisourate hydrolase, EC 3.5.2.17
   H2O + 5-Hydroxyisourate ⇌ 5-Hydroxy-2-oxo-4-ureido-2,5-dihydro-1H-imidazole-5-carboxylate  (cytosol)
   Genes: PP_4285

3. 5-Hydroxy-2-oxo-4-ureido-2,5-dihydro-1H-imidazole-5-carboxylate decarboxylase, spontaneous
   H+ + 5-Hydroxy-2-oxo-4-ureido-2,5-dihydro-1H-imidazole-5-carboxylate → Allantoin + CO2  (cytosol)
   Genes: PP_4287

4. Beta ureidopropionase
   3-Ureidoisobutyrate + 2 H+ + H2O → L-3-Amino-isobutanoate + CO2 + Ammonium  (cytosol)
   Genes: PP_0614 or PP_4034

Genes: PP_4310, PP_4285, PP_4287, PP_0614, PP_4034